Arginine and proline metabolism - Staphylococcus schleiferi 1360-13
KEGG pathway ssch00330
Organism: Staphylococcus schleiferi 1360-13 (Prokaryotes > Bacteria > Bacilli > Staphylococcus)
Projected from a reference pathway through KEGG orthologs, so not all of it need apply to this organism.
Class: Metabolism > Amino acid metabolism

## Proline metabolism (module M00972, complete in this genome)
Step 1: L-Ornithine <=> L-Glutamate 5-semialdehyde. L-Ornithine + 2-Oxoglutarate <=> L-Glutamate 5-semialdehyde + L-Glutamate (R00667, EC 2.6.1.13). Catalysed by ornithine--oxo-acid transaminase: rocD (LH95_08970).
Step 2: L-Glutamate 5-semialdehyde <=> (S)-1-Pyrroline-5-carboxylate. L-Glutamate 5-semialdehyde <=> (S)-1-Pyrroline-5-carboxylate + H2O (R03314). Non-enzymatic.
Step 3: (S)-1-Pyrroline-5-carboxylate <=> L-Proline. L-Proline + NAD+ <=> (S)-1-Pyrroline-5-carboxylate + NADH + H+ (R01248, EC 1.5.1.2). Catalysed by pyrroline-5-carboxylate reductase: LH95_06260. Alternatively: L-Proline + NADP+ <=> (S)-1-Pyrroline-5-carboxylate + NADPH + H+ (R01251, EC 1.5.1.2). Catalysed by pyrroline-5-carboxylate reductase: LH95_06260.
Step 4: L-Proline => (S)-1-Pyrroline-5-carboxylate. L-Proline + Quinone <=> (S)-1-Pyrroline-5-carboxylate + Hydroquinone (R01253, EC 1.5.5.2). Catalysed by proline dehydrogenase: LH95_05000.

## Further reactions
- N4-Acetylaminobutanal => 4-Acetamidobutanoate. N4-Acetylaminobutanal + NAD+ + H2O <=> 4-Acetamidobutanoate + NADH + H+ (R05050, EC 1.2.1.3). Catalysed by aldehyde dehydrogenase (NAD+): LH95_02170, LH95_03500.
- L-Glutamate 5-semialdehyde => L-Glutamate. L-Glutamate 5-semialdehyde + NADP+ + H2O <=> L-Glutamate + NADPH + H+ (R13148, EC 1.2.1.88). Catalysed by 1-pyrroline-5-carboxylate dehydrogenase: LH95_08975.
- L-Arginine => L-Ornithine. L-Arginine + H2O <=> L-Ornithine + Urea (R00551, EC 3.5.3.1). Catalysed by arginase: LH95_03350.
- N(omega)-Hydroxyarginine => Nitric oxide. 2 N(omega)-Hydroxyarginine + Reduced flavodoxin + 2 Oxygen <=> 2 L-Citrulline + 2 Nitric oxide + Oxidized flavodoxin + 2 H2O (R11713, EC 1.14.14.47). Catalysed by nitric-oxide synthase, bacterial: LH95_04145.
- L-Arginine => N(omega)-Hydroxyarginine. 2 L-Arginine + 2 Reduced flavodoxin + 2 Oxygen <=> 2 N(omega)-Hydroxyarginine + 2 Oxidized flavodoxin + 2 H2O (R11712, EC 1.14.14.47). Catalysed by nitric-oxide synthase, bacterial: LH95_04145.
- 4-Aminobutyraldehyde => 4-Aminobutanoate. 4-Aminobutyraldehyde + NADP+ + H2O <=> 4-Aminobutanoate + NADPH + H+ (R01986, EC 1.2.1.3). Catalysed by aldehyde dehydrogenase (NAD+): LH95_02170, LH95_03500.
- 4-Aminobutyraldehyde => 4-Aminobutanoate. 4-Aminobutyraldehyde + NAD+ + H2O <=> 4-Aminobutanoate + NADH + H+ (R02549, EC 1.2.1.3). Catalysed by aldehyde dehydrogenase (NAD+): LH95_02170, LH95_03500.
- L-Glutamate 5-semialdehyde => L-Glutamate. L-Glutamate 5-semialdehyde + NAD+ + H2O <=> L-Glutamate + NADH + H+ (R00245, EC 1.2.1.88). Catalysed by 1-pyrroline-5-carboxylate dehydrogenase: LH95_08975.
- (S)-1-Pyrroline-5-carboxylate => L-Glutamate. (S)-1-Pyrroline-5-carboxylate + NAD+ + 2 H2O <=> L-Glutamate + NADH + H+ (R00707, EC 1.2.1.88). Catalysed by 1-pyrroline-5-carboxylate dehydrogenase: LH95_08975.
- L-1-Pyrroline-3-hydroxy-5-carboxylate => Hydroxyproline. Hydroxyproline + NAD+ <=> L-1-Pyrroline-3-hydroxy-5-carboxylate + NADH + H+ (R03291, EC 1.5.1.2). Catalysed by pyrroline-5-carboxylate reductase: LH95_06260.
- L-1-Pyrroline-3-hydroxy-5-carboxylate => Hydroxyproline. Hydroxyproline + NADP+ <=> L-1-Pyrroline-3-hydroxy-5-carboxylate + NADPH + H+ (R03293, EC 1.5.1.2). Catalysed by pyrroline-5-carboxylate reductase: LH95_06260.
- L-4-Hydroxyglutamate semialdehyde => L-erythro-4-Hydroxyglutamate. L-erythro-4-Hydroxyglutamate + NADH + H+ <=> L-4-Hydroxyglutamate semialdehyde + NAD+ + H2O (R05051, EC 1.2.1.88). Catalysed by 1-pyrroline-5-carboxylate dehydrogenase: LH95_08975.
- L-erythro-4-Hydroxyglutamate => (4R)-4-Hydroxy-2-oxoglutarate. D-Aspartate + (4R)-4-Hydroxy-2-oxoglutarate <=> Oxaloacetate + L-erythro-4-Hydroxyglutamate (R05053, EC 2.6.1.21). Catalysed by D-alanine transaminase: LH95_05080.
- L-1-Pyrroline-3-hydroxy-5-carboxylate => L-erythro-4-Hydroxyglutamate. L-1-Pyrroline-3-hydroxy-5-carboxylate + NAD+ + 2 H2O <=> L-erythro-4-Hydroxyglutamate + NADH + H+ (R04444, EC 1.2.1.88). Catalysed by 1-pyrroline-5-carboxylate dehydrogenase: LH95_08975.
- L-1-Pyrroline-3-hydroxy-5-carboxylate => L-erythro-4-Hydroxyglutamate. L-1-Pyrroline-3-hydroxy-5-carboxylate + NADP+ + 2 H2O <=> L-erythro-4-Hydroxyglutamate + NADPH + H+ (R04445, EC 1.2.1.88). Catalysed by 1-pyrroline-5-carboxylate dehydrogenase: LH95_08975.

## Modules complete in this genome
- Proline degradation, proline => glutamate (M00970)
- Proline metabolism (M00972)
